A KEGG organism pathway
Organism: Rickettsia prowazekii RpGvF24 (Prokaryotes > Bacteria > Alphaproteobacteria > Rickettsia)
Projected from a reference pathway through KEGG orthologs, so not all of it need apply to this organism.

Reactions:
  5-Carboxy-2-pentenoyl-CoA => (3S)-3-Hydroxyadipyl-CoA. 5-Carboxy-2-pentenoyl-CoA + H2O <=> (3S)-3-Hydroxyadipyl-CoA (R06942, EC 4.2.1.17). Catalysed by 3-hydroxyacyl-CoA dehydrogenase / enoyl-CoA hydratase / 3-hydroxybutyryl-CoA epimerase: MA7_02675.
  (3S)-3-Hydroxyadipyl-CoA => 3-Oxoadipyl-CoA. (3S)-3-Hydroxyadipyl-CoA + NAD+ <=> 3-Oxoadipyl-CoA + NADH + H+ (R06941, EC 1.1.1.35). Catalysed by 3-hydroxyacyl-CoA dehydrogenase / enoyl-CoA hydratase / 3-hydroxybutyryl-CoA epimerase: MA7_02675.

Name of this pathway: Caprolactam degradation - Rickettsia prowazekii RpGvF24
KEGG pathway rpv00930
Class: Metabolism > Xenobiotics biodegradation and metabolism
